Oxidative phosphorylation in Saccharomyces cerevisiae S288C
Subsystem of ecYeastGEM_HiT (SysBioChalmers/workshops), a genome-scale metabolic model of Saccharomyces cerevisiae S288C. It holds 30 reactions and 82 genes.

1. ATP synthase (arm)
   ADP [mitochondrion] + 3 H+ [cytoplasm] + phosphate [mitochondrion] -> pmet_r_0226 [mitochondrion]
   Genes: (ATP8 [Q0080] and ATP6 [Q0085] and OLI1 [Q0130] and ATP1 [YBL099W] and ATP3 [YBR039W] and ATP16 [YDL004W] and ATP5 [YDR298C] and TIM11 [YDR322C-A] and ATP17 [YDR377W] and ATP2 [YJR121W] and ATP7 [YKL016C] and ATP14 [YLR295C] and ATP18 [YML081C-A] and ATP4 [YPL078C] and ATP15 [YPL271W]) or (ATP8 [Q0080] and ATP6 [Q0085] and OLI1 [Q0130] and ATP1 [YBL099W] and ATP3 [YBR039W] and ATP16 [YDL004W] and ATP5 [YDR298C] and ATP17 [YDR377W] and ATP2 [YJR121W] and ATP7 [YKL016C] and ATP14 [YLR295C] and ATP18 [YML081C-A] and ATP4 [YPL078C] and ATP15 [YPL271W] and ATP20 [YPR020W]) or (ATP8 [Q0080] and ATP6 [Q0085] and OLI1 [Q0130] and ATP1 [YBL099W] and ATP3 [YBR039W] and ATP16 [YDL004W] and ATP5 [YDR298C] and TIM11 [YDR322C-A] and ATP17 [YDR377W] and ATP2 [YJR121W] and ATP7 [YKL016C] and ATP14 [YLR295C] and ATP18 [YML081C-A] and ATP4 [YPL078C] and ATP15 [YPL271W] and ATP12 [YJL180C] and ATP10 [YLR393W] and ATP11 [YNL315C] and ATP19 [YOL077W-A] and VMA9 [YCL005W-A])

2. ATP synthase (No1)
   pmet_r_0226 [mitochondrion] + 7.12251e-07 prot_P00830 [cytoplasm] + 2.3148e-06 prot_P00854 [cytoplasm] + 2.3148e-06 prot_P00856 [cytoplasm] + 2.3148e-06 prot_P05626 [cytoplasm] + 7.12251e-07 prot_P07251 [cytoplasm] + 2.3148e-06 prot_P09457 [cytoplasm] + 2.3148e-06 prot_P21306 [cytoplasm] + 2.3148e-06 prot_P30902 [cytoplasm] + 2.3148e-06 prot_P38077 [cytoplasm] + 2.3148e-05 prot_P61829 [cytoplasm] + 2.3148e-06 prot_P81449 [cytoplasm] + 2.3148e-06 prot_P81450 [cytoplasm] + 2.3148e-06 prot_Q06405 [cytoplasm] + 2.3148e-06 prot_Q12165 [cytoplasm] + 2.3148e-06 prot_Q12349 [cytoplasm] + 2.3148e-06 prot_Q12233 [cytoplasm] + 2.3148e-06 prot_P81451 [cytoplasm] -> ATP [mitochondrion] + 2 H+ [mitochondrion] + H2O [mitochondrion]
   Genes: ATP8 [Q0080] and ATP6 [Q0085] and OLI1 [Q0130] and ATP1 [YBL099W] and ATP3 [YBR039W] and ATP16 [YDL004W] and ATP5 [YDR298C] and TIM11 [YDR322C-A] and ATP17 [YDR377W] and ATP2 [YJR121W] and ATP7 [YKL016C] and ATP14 [YLR295C] and ATP18 [YML081C-A] and ATP4 [YPL078C] and ATP15 [YPL271W]

3. ATP synthase (No2)
   pmet_r_0226 [mitochondrion] + 6.9444e-06 prot_P00830 [cytoplasm] + 2.3148e-06 prot_P00854 [cytoplasm] + 2.3148e-06 prot_P00856 [cytoplasm] + 2.3148e-06 prot_P05626 [cytoplasm] + 6.9444e-06 prot_P07251 [cytoplasm] + 2.3148e-06 prot_P09457 [cytoplasm] + 2.3148e-06 prot_P21306 [cytoplasm] + 2.3148e-06 prot_P30902 [cytoplasm] + 2.3148e-06 prot_P38077 [cytoplasm] + 2.3148e-05 prot_P61829 [cytoplasm] + 2.3148e-06 prot_P81449 [cytoplasm] + 2.3148e-06 prot_P81450 [cytoplasm] + 2.3148e-06 prot_Q06405 [cytoplasm] + 2.3148e-06 prot_Q12165 [cytoplasm] + 2.3148e-06 prot_Q12349 [cytoplasm] + 2.3148e-06 prot_Q12233 [cytoplasm] + 2.3148e-06 prot_P81451 [cytoplasm] -> ATP [mitochondrion] + 2 H+ [mitochondrion] + H2O [mitochondrion]
   Genes: ATP8 [Q0080] and ATP6 [Q0085] and OLI1 [Q0130] and ATP1 [YBL099W] and ATP3 [YBR039W] and ATP16 [YDL004W] and ATP5 [YDR298C] and ATP17 [YDR377W] and ATP2 [YJR121W] and ATP7 [YKL016C] and ATP14 [YLR295C] and ATP18 [YML081C-A] and ATP4 [YPL078C] and ATP15 [YPL271W] and ATP20 [YPR020W]

4. ATPase, cytosolic (arm)
   ATP + H2O -> pmet_r_0227  (cytoplasm)
   Genes: (PMP1 [YCR024C-A] and PMP2 [YEL017C-A] and PMA1 [YGL008C]) or (PMP1 [YCR024C-A] and PMP2 [YEL017C-A] and PMA2 [YPL036W]) or YND1 [YER005W]

5. ATPase, cytosolic (No1)
   pmet_r_0227 [cytoplasm] + 9.2593e-05 prot_P05030 [cytoplasm] + 9.2593e-05 prot_P32903 [cytoplasm] + 9.2593e-05 prot_P40975 [cytoplasm] -> ADP [cytoplasm] + H+ [extracellular] + phosphate [cytoplasm]
   Genes: PMP1 [YCR024C-A] and PMP2 [YEL017C-A] and PMA1 [YGL008C]

6. ATPase, cytosolic (No2)
   pmet_r_0227 [cytoplasm] + 9.2593e-05 prot_P32903 [cytoplasm] + 9.2593e-05 prot_P40975 [cytoplasm] + 9.2593e-05 prot_P19657 [cytoplasm] -> ADP [cytoplasm] + H+ [extracellular] + phosphate [cytoplasm]
   Genes: PMP1 [YCR024C-A] and PMP2 [YEL017C-A] and PMA2 [YPL036W]

7. Heme O synthase (No1)
   farnesyl diphosphate [mitochondrion] + ferroheme b [mitochondrion] + H2O [mitochondrion] + 8.4175e-05 prot_P21592 [cytoplasm] -> diphosphate [mitochondrion] + heme o [mitochondrion]
   Genes: COX10 [YPL172C]

8. inorganic diphosphatase (No1)
   diphosphate + H2O + 1.0684e-06 prot_P00817 -> H+ + 2 phosphate  (cytoplasm)
   Genes: IPP1 [YBR011C]

9. inorganic diphosphatase (No1)
   diphosphate [mitochondrion] + H2O [mitochondrion] + 1.0684e-06 prot_P28239 [cytoplasm] -> H+ [mitochondrion] + 2 phosphate [mitochondrion]
   Genes: PPA2 [YMR267W]

10. V-ATPase, Golgi (No1)
   ATP [cytoplasm] + H+ [cytoplasm] + H2O [cytoplasm] + 7.1225e-07 prot_P16140 [cytoplasm] + 7.1225e-07 prot_P17255 [cytoplasm] + 7.1225e-07 prot_P22203 [cytoplasm] + 7.1225e-07 prot_P23968 [cytoplasm] + 7.1225e-07 prot_P25515 [cytoplasm] + 7.1225e-07 prot_P31412 [cytoplasm] + 7.1225e-07 prot_P32366 [cytoplasm] + 7.1225e-07 prot_P32610 [cytoplasm] + 7.1225e-07 prot_P32842 [cytoplasm] + 7.1225e-07 prot_P37296 [cytoplasm] + 7.1225e-07 prot_P39111 [cytoplasm] + 7.1225e-07 prot_P41807 [cytoplasm] + 7.1225e-07 prot_P48836 [cytoplasm] -> ADP [cytoplasm] + 2 H+ [Golgi] + phosphate [cytoplasm]
   Genes: VMA2 [YBR127C] and VMA1 [YDL185W] and VMA3 [YEL027W] and VMA8 [YEL051W] and VMA7 [YGR020C] and VMA16 [YHR026W] and VMA10 [YHR039C-A] and VMA5 [YKL080W] and VMA6 [YLR447C] and STV1 [YMR054W] and VMA4 [YOR332W] and VMA11 [YPL234C] and VMA13 [YPR036W]

11. V-ATPase, vacuole (No1)
   ATP [cytoplasm] + H+ [cytoplasm] + H2O [cytoplasm] + 7.1225e-07 prot_P16140 [cytoplasm] + 7.1225e-07 prot_P17255 [cytoplasm] + 7.1225e-07 prot_P22203 [cytoplasm] + 7.1225e-07 prot_P23968 [cytoplasm] + 7.1225e-07 prot_P25515 [cytoplasm] + 7.1225e-07 prot_P31412 [cytoplasm] + 7.1225e-07 prot_P32366 [cytoplasm] + 7.1225e-07 prot_P32610 [cytoplasm] + 7.1225e-07 prot_P32842 [cytoplasm] + 7.1225e-07 prot_P39111 [cytoplasm] + 7.1225e-07 prot_P41807 [cytoplasm] + 7.1225e-07 prot_P48836 [cytoplasm] + 7.1225e-07 prot_P32563 [cytoplasm] -> ADP [cytoplasm] + 2 H+ [vacuole] + phosphate [cytoplasm]
   Genes: VMA2 [YBR127C] and VMA1 [YDL185W] and VMA3 [YEL027W] and VMA8 [YEL051W] and VMA7 [YGR020C] and VMA16 [YHR026W] and VMA10 [YHR039C-A] and VMA5 [YKL080W] and VMA6 [YLR447C] and VPH1 [YOR270C] and VMA4 [YOR332W] and VMA11 [YPL234C] and VMA13 [YPR036W]

12. acetyl-CoA ACP transacylase
   acetyl-CoA + ACP1 -> acetyl-ACP + CoA  (mitochondrion)
   Genes: ACP1 [YKL192C]

13. acetyl-CoA ACP transacylase (reversible)
   acetyl-ACP + CoA -> acetyl-CoA + ACP1  (mitochondrion)
   Genes: ACP1 [YKL192C]

14. malonyl-CoA-ACP transacylase (No1)
   malonyl-CoA [mitochondrion] + ACP1 [mitochondrion] + 2.7778e-06 prot_P32463 [cytoplasm] + 2.7778e-06 prot_Q12283 [cytoplasm] -> carboxyacetyl-ACP [mitochondrion] + CoA [mitochondrion]
   Genes: ACP1 [YKL192C] and MCT1 [YOR221C]

15. B-ketoacyl-ACP synthase (acetoacetyl-ACP) (No1)
   acetyl-ACP [mitochondrion] + carboxyacetyl-ACP [mitochondrion] + H+ [mitochondrion] + 5.0413e-07 prot_P32463 [cytoplasm] + 5.0413e-07 prot_P39525 [cytoplasm] -> CO2 [mitochondrion] + ACP1 [mitochondrion] + acetoacetyl-ACP [mitochondrion]
   Genes: CEM1 [YER061C] and ACP1 [YKL192C]

16. B-ketoacyl-ACP synthase (3-oxo-hexanoyl-ACP) (No1)
   carboxyacetyl-ACP [mitochondrion] + H+ [mitochondrion] + butanoyl-ACP [mitochondrion] + 5.0413e-07 prot_P32463 [cytoplasm] + 5.0413e-07 prot_P39525 [cytoplasm] -> CO2 [mitochondrion] + ACP1 [mitochondrion] + 3-oxo-hexanoyl-ACP [mitochondrion]
   Genes: CEM1 [YER061C] and ACP1 [YKL192C]

17. B-ketoacyl-ACP synthase (3-oxo-octanoyl-ACP) (No1)
   carboxyacetyl-ACP [mitochondrion] + H+ [mitochondrion] + hexanoyl-ACP [mitochondrion] + 5.0413e-07 prot_P32463 [cytoplasm] + 5.0413e-07 prot_P39525 [cytoplasm] -> CO2 [mitochondrion] + ACP1 [mitochondrion] + 3-oxo-octanoyl-ACP [mitochondrion]
   Genes: CEM1 [YER061C] and ACP1 [YKL192C]

18. malonyl-CoA-ACP transacylase (reversible) (No1)
   carboxyacetyl-ACP [mitochondrion] + CoA [mitochondrion] + 0.00023148 prot_P32463 [cytoplasm] + 0.00023148 prot_Q12283 [cytoplasm] -> malonyl-CoA [mitochondrion] + ACP1 [mitochondrion]
   Genes: ACP1 [YKL192C] and MCT1 [YOR221C]

19. ferrocytochrome-c:oxygen oxidoreductase (arm)
   ferrocytochrome c + 1.266 H+ + 0.25 oxygen -> pmet_r_0438  (mitochondrion)
   Genes: (COX1 [Q0045] and COX2 [Q0250] and COX3 [Q0275] and COX9 [YDL067C] and CYC7 [YEL039C] and COX4 [YGL187C] and COX13 [YGL191W] and COX6 [YHR051W] and COX5B [YIL111W] and COX12 [YLR038C] and COX8 [YLR395C] and COX7 [YMR256C]) or (COX1 [Q0045] and COX2 [Q0250] and COX3 [Q0275] and COX9 [YDL067C] and CYC7 [YEL039C] and COX4 [YGL187C] and COX13 [YGL191W] and COX6 [YHR051W] and COX12 [YLR038C] and COX8 [YLR395C] and COX7 [YMR256C] and COX5A [YNL052W]) or (COX1 [Q0045] and COX2 [Q0250] and COX3 [Q0275] and COX9 [YDL067C] and COX4 [YGL187C] and COX13 [YGL191W] and COX6 [YHR051W] and COX5B [YIL111W] and CYC1 [YJR048W] and COX12 [YLR038C] and COX8 [YLR395C] and COX7 [YMR256C]) or (COX1 [Q0045] and COX2 [Q0250] and COX3 [Q0275] and COX9 [YDL067C] and COX4 [YGL187C] and COX13 [YGL191W] and COX6 [YHR051W] and CYC1 [YJR048W] and COX12 [YLR038C] and COX8 [YLR395C] and COX7 [YMR256C] and COX5A [YNL052W]) or (COX1 [Q0045] and COX2 [Q0250] and COX3 [Q0275] and COX9 [YDL067C] and COX23 [YHR116W] and COX20 [YDR231C] and COX18 [YGR062C] and COX16 [YJL003W] and COX11 [YPL132W] and COX19 [YLL018C-A])

20. ferrocytochrome-c:oxygen oxidoreductase (No1)
   pmet_r_0438 [mitochondrion] + 4.0054e-07 prot_P00401 [cytoplasm] + 4.0054e-07 prot_P00410 [cytoplasm] + 4.0054e-07 prot_P00420 [cytoplasm] + 4.0054e-07 prot_P00425 [cytoplasm] + 4.0054e-07 prot_P00427 [cytoplasm] + 4.0054e-07 prot_P04037 [cytoplasm] + 8.0109e-07 prot_P04039 [cytoplasm] + 4.0054e-07 prot_P07255 [cytoplasm] + 4.0054e-07 prot_P10174 [cytoplasm] + 4.0054e-07 prot_P32799 [cytoplasm] + 4.0054e-07 prot_Q01519 [cytoplasm] -> ferricytochrome c [mitochondrion] + 0.633 H+ [cytoplasm] + 0.5 H2O [mitochondrion]
   Genes: COX1 [Q0045] and COX2 [Q0250] and COX3 [Q0275] and COX9 [YDL067C] and CYC7 [YEL039C] and COX4 [YGL187C] and COX13 [YGL191W] and COX6 [YHR051W] and COX5B [YIL111W] and COX12 [YLR038C] and COX8 [YLR395C] and COX7 [YMR256C]

21. ubiquinol:ferricytochrome c reductase (No1)
   2 ferricytochrome c [mitochondrion] + 1.266 H+ [mitochondrion] + ubiquinol-6 [mitochondrion] + 2.5253e-06 prot_P00127 [cytoplasm] + 2.5253e-06 prot_P00128 [cytoplasm] + 2.5253e-06 prot_P00163 [cytoplasm] + 2.5253e-06 prot_P07143 [cytoplasm] + 2.5253e-06 prot_P07256 [cytoplasm] + 2.5253e-06 prot_P07257 [cytoplasm] + 2.5253e-06 prot_P08067 [cytoplasm] + 2.5253e-06 prot_P08525 [cytoplasm] + 2.5253e-06 prot_P22289 [cytoplasm] + 2.5253e-06 prot_P37299 [cytoplasm] -> 2 ferrocytochrome c [mitochondrion] + 2.532 H+ [cytoplasm] + ubiquinone-6 [mitochondrion]
   Genes: COB [Q0105] and COR1 [YBL045C] and QCR7 [YDR529C] and RIP1 [YEL024W] and CYC7 [YEL039C] and QCR6 [YFR033C] and QCR9 [YGR183C] and QCR10 [YHR001W-A] and QCR8 [YJL166W] and CYT1 [YOR065W] and QCR2 [YPR191W]

22. ferrocytochrome-c:oxygen oxidoreductase (No5)
   pmet_r_0438 [mitochondrion] + 2.3148e-05 prot_P00401 [cytoplasm] + 2.3148e-05 prot_P00410 [cytoplasm] + 2.3148e-05 prot_P00420 [cytoplasm] + 2.3148e-05 prot_P07255 [cytoplasm] + 2.3148e-05 prot_P19516 [cytoplasm] + 2.3148e-05 prot_P38824 [cytoplasm] + 2.3148e-05 prot_P47081 [cytoplasm] + 2.3148e-05 prot_P53239 [cytoplasm] + 2.3148e-05 prot_Q04935 [cytoplasm] + 2.3148e-05 prot_Q3E731 [cytoplasm] -> ferricytochrome c [mitochondrion] + 0.633 H+ [cytoplasm] + 0.5 H2O [mitochondrion]
   Genes: COX1 [Q0045] and COX2 [Q0250] and COX3 [Q0275] and COX9 [YDL067C] and COX23 [YHR116W] and COX20 [YDR231C] and COX18 [YGR062C] and COX16 [YJL003W] and COX11 [YPL132W] and COX19 [YLL018C-A]

23. succinate dehydrogenase (ubiquinone-6) (arm)
   succinate + ubiquinone-6 -> pmet_r_1021  (mitochondrion)
   Genes: (SDH4 [YDR178W] and SDH9 [YJL045W] and SDH3 [YKL141W] and SDH2 [YLL041C]) or (SDH4 [YDR178W] and SDH3 [YKL141W] and SDH1 [YKL148C] and SDH2 [YLL041C]) or (SHH4 [YLR164W] and SDH9 [YJL045W] and SDH3 [YKL141W] and SDH2 [YLL041C])

24. succinate dehydrogenase (ubiquinone-6) (No1)
   pmet_r_1021 [mitochondrion] + 1.6633e-06 prot_P21801 [cytoplasm] + 1.6633e-06 prot_P33421 [cytoplasm] + 1.6633e-06 prot_P37298 [cytoplasm] + 1.6633e-06 prot_P47052 [cytoplasm] -> fumarate [mitochondrion] + ubiquinol-6 [mitochondrion]
   Genes: SDH4 [YDR178W] and SDH9 [YJL045W] and SDH3 [YKL141W] and SDH2 [YLL041C]

25. succinate dehydrogenase (ubiquinone-6) (reversible) (arm)
   fumarate + ubiquinol-6 -> pmet_r_1021_REV  (mitochondrion)
   Genes: (SDH4 [YDR178W] and SDH9 [YJL045W] and SDH3 [YKL141W] and SDH2 [YLL041C]) or (SDH4 [YDR178W] and SDH3 [YKL141W] and SDH1 [YKL148C] and SDH2 [YLL041C]) or (SHH4 [YLR164W] and SDH9 [YJL045W] and SDH3 [YKL141W] and SDH2 [YLL041C])

26. succinate dehydrogenase (ubiquinone-6) (reversible) (No1)
   3.4897e-06 prot_P21801 [cytoplasm] + 3.4897e-06 prot_P33421 [cytoplasm] + 3.4897e-06 prot_P37298 [cytoplasm] + 3.4897e-06 prot_P47052 [cytoplasm] + pmet_r_1021_REV [mitochondrion] -> succinate [mitochondrion] + ubiquinone-6 [mitochondrion]
   Genes: SDH4 [YDR178W] and SDH9 [YJL045W] and SDH3 [YKL141W] and SDH2 [YLL041C]

27. succinate dehydrogenase (ubiquinone-6) (reversible) (No2)
   3.4897e-06 prot_P21801 [cytoplasm] + 3.4897e-06 prot_P33421 [cytoplasm] + 3.4897e-06 prot_P37298 [cytoplasm] + 3.4897e-06 prot_Q00711 [cytoplasm] + pmet_r_1021_REV [mitochondrion] -> succinate [mitochondrion] + ubiquinone-6 [mitochondrion]
   Genes: SDH4 [YDR178W] and SDH3 [YKL141W] and SDH1 [YKL148C] and SDH2 [YLL041C]

28. succinate dehydrogenase (ubiquinone-6) (reversible) (No3)
   3.4897e-06 prot_P21801 [cytoplasm] + 3.4897e-06 prot_P33421 [cytoplasm] + 3.4897e-06 prot_P47052 [cytoplasm] + 3.4897e-06 prot_Q06236 [cytoplasm] + pmet_r_1021_REV [mitochondrion] -> succinate [mitochondrion] + ubiquinone-6 [mitochondrion]
   Genes: SHH4 [YLR164W] and SDH9 [YJL045W] and SDH3 [YKL141W] and SDH2 [YLL041C]

29. succinate dehydrogenase (ubiquinone-6) (No2)
   pmet_r_1021 [mitochondrion] + 1.6633e-06 prot_P21801 [cytoplasm] + 1.6633e-06 prot_P33421 [cytoplasm] + 1.6633e-06 prot_P37298 [cytoplasm] + 1.6633e-06 prot_Q00711 [cytoplasm] -> fumarate [mitochondrion] + ubiquinol-6 [mitochondrion]
   Genes: SDH4 [YDR178W] and SDH3 [YKL141W] and SDH1 [YKL148C] and SDH2 [YLL041C]

30. succinate dehydrogenase (ubiquinone-6) (No3)
   pmet_r_1021 [mitochondrion] + 1.6633e-06 prot_P21801 [cytoplasm] + 1.6633e-06 prot_P33421 [cytoplasm] + 1.6633e-06 prot_P47052 [cytoplasm] + 1.6633e-06 prot_Q06236 [cytoplasm] -> fumarate [mitochondrion] + ubiquinol-6 [mitochondrion]
   Genes: SHH4 [YLR164W] and SDH9 [YJL045W] and SDH3 [YKL141W] and SDH2 [YLL041C]